Riboflavin metabolism in an organism or community that the file does not name
Subsystem of SRR9275128.asm1 (Gibbons-Lab/2021_microbiome_course_data), a genome-scale metabolic model of an organism or community that the file does not name. It holds 3 reactions and 4 genes.
The model file names no subsystems; reactions are grouped by the subsystem or pathway that their identifiers have in BiGG, VMH, KEGG or MetaCyc, so a group may be only a fragment of its pathway.

1. Acid phosphatase (FMN), EC 3.1.3.102, 3.1.3.2
   FMN C17H19N4O9P + H2O => Phosphate + Riboflavin C17H20N4O6  (cytosol)
   Genes: k141_143_79 or k141_71_20
   Rhea 35587, 35588; KEGG R00548; MetaNetX MNXR95393

2. GTP cyclohydrolase II
   GTP + 3 H2O => 2 5 Diamino 6 hydroxy 4 5 phosphoribosylamino pyrimidine + Formate + 2 H+ + Diphosphate  (cytosol)
   Genes: k141_13_10
   MetaNetX MNXR100454

3. Diaminohydroxyphosphoribosylaminopyrimidine deaminase
   2 5 Diamino 6 hydroxy 4 5 phosphoribosylamino pyrimidine + H2O + H+ => 5-Amino-6-(5'-phosphoribosylamino)uracil + Ammonium  (cytosol)
   Genes: k141_62_74
   MetaNetX MNXR97430